640132.3 (emmamglass/ProbioticsAndWomensHealth): Xylene degradation
Organism: Segniliparus rotundus DSM 44985
3 reactions and 2 genes.
The model file names no subsystems; reactions are grouped by the subsystem or pathway that their identifiers have in BiGG, VMH, KEGG or MetaCyc, so a group may be only a fragment of its pathway.
Gene identifiers with a prefix, such as srt:Srot_2215, appear to be sequence matches in KEGG and can belong to other species.

1. 2-Hydroxy-5-Methyl-Cis,Cis-Muconate 2-Oxo-5-Methyl-Cis-Muconate Isomerase (rxn03690_c), EC 5.3.2.-
   2-Hydroxy-5-methyl-cis,cis-muconate ⇌ 2-Oxo-5-methyl-cis-muconate  (cytosol)
   Genes: srt:Srot_2215

2. 4-Methylcatechol:oxygen 2,3-oxidoreductase(decyclizing) (rxn03607_c), EC 1.13.11.2
   O2 + 4-Methylcatechol → 2-Hydroxy-5-methyl-cis,cis-muconic semialdehyde + H+  (cytosol)
   Genes: amd:AMED_7313

3. 3-Methylcatechol:oxygen 2,3-oxidoreductase(decyclizing) (rxn02861_c), EC 1.13.11.2
   O2 + 3-Methylcatechol → 2-Hydroxy-6-oxo-hept-2,4-dienoate + H+  (cytosol)
   Genes: amd:AMED_7313

Genes: srt:Srot_2215, amd:AMED_7313